Pentose phosphate pathway - Bacillus anthracis SVA11
KEGG pathway bans00030
Organism: Bacillus anthracis SVA11 (Prokaryotes > Bacteria > Bacilli > Bacillus)
Genes are placed on KEGG's reference pathway by orthology. The organism may not use every step.
Class: Metabolism > Carbohydrate metabolism

The pentose phosphate pathway is a process of glucose turnover that produces NADPH as reducing equivalents and pentoses as essential parts of nucleotides. There are two different phases in the pathway. One is irreversible oxidative phase in which glucose-6P is converted to ribulose-5P by oxidative decarboxylation, and NADPH is generated. The other is reversible non-oxidative phase in which phosphorylated sugars are interconverted to generate xylulose-5P, ribulose-5P, and ribose-5P. Phosphoribosyl pyrophosphate (PRPP) formed from ribose-5P is an activated compound used in the biosynthesis of histidine and purine/pyrimidine nucleotides. This pathway map also shows the Entner-Doudoroff pathway where 6-P-gluconate is dehydrated and then cleaved into pyruvate and glyceraldehyde-3P.

## Pentose phosphate pathway (Pentose phosphate cycle) (module M00004, complete in this genome)
1) beta-D-Glucose 6-phosphate => D-Glucono-1,5-lactone 6-phosphate. beta-D-Glucose 6-phosphate + NADP+ <=> D-Glucono-1,5-lactone 6-phosphate + NADPH + H+ (R02736, EC 1.1.1.363, 1.1.1.49). Catalysed by glucose-6-phosphate 1-dehydrogenase: BAPAT_3286. Alternatively: beta-D-Glucose 6-phosphate + NAD+ <=> D-Glucono-1,5-lactone 6-phosphate + NADH + H+ (R10907, EC 1.1.1.363). Catalysed by glucose-6-phosphate 1-dehydrogenase: BAPAT_3286.
2) D-Glucono-1,5-lactone 6-phosphate => 6-Phospho-D-gluconate. D-Glucono-1,5-lactone 6-phosphate + H2O <=> 6-Phospho-D-gluconate (R02035, EC 3.1.1.31). Catalysed by 6-phosphogluconolactonase: BAPAT_3280.
3) 6-Phospho-D-gluconate => D-Ribulose 5-phosphate. 6-Phospho-D-gluconate + NADP+ <=> D-Ribulose 5-phosphate + CO2 + NADPH + H+ (R01528, EC 1.1.1.44). Catalysed by 6-phosphogluconate dehydrogenase: BAPAT_0161, BAPAT_3284. Alternatively: 6-Phospho-D-gluconate + NAD+ <=> D-Ribulose 5-phosphate + CO2 + NADH + H+ (R10221, EC 1.1.1.343). Catalysed by 6-phosphogluconate dehydrogenase: BAPAT_0161, BAPAT_3284.
4) D-Ribulose 5-phosphate <=> D-Xylulose 5-phosphate (R01529, EC 5.1.3.1). Catalysed by ribulose-phosphate 3-epimerase: BAPAT_3832.
5) From the product of step 3: D-Ribulose 5-phosphate <=> D-Ribose 5-phosphate. D-Ribose 5-phosphate <=> D-Ribulose 5-phosphate (R01056, EC 5.3.1.6). Catalysed by ribose 5-phosphate isomerase A: BAPAT_2681; ribose 5-phosphate isomerase B: BAPAT_5332.
6) D-Ribose 5-phosphate + D-Xylulose 5-phosphate <=> Sedoheptulose 7-phosphate + D-Glyceraldehyde 3-phosphate. Sedoheptulose 7-phosphate + D-Glyceraldehyde 3-phosphate <=> D-Ribose 5-phosphate + D-Xylulose 5-phosphate (R01641, EC 2.2.1.1). Catalysed by transketolase: BAPAT_3285, BAPAT_3584.
7) Sedoheptulose 7-phosphate + D-Glyceraldehyde 3-phosphate <=> D-Erythrose 4-phosphate + D-Fructose 6-phosphate (R08575, EC 2.2.1.2). Catalysed by transaldolase: BAPAT_0648, BAPAT_3283.
8) D-Erythrose 4-phosphate + D-Xylulose 5-phosphate <=> D-Fructose 6-phosphate + D-Glyceraldehyde 3-phosphate. D-Fructose 6-phosphate + D-Glyceraldehyde 3-phosphate <=> D-Erythrose 4-phosphate + D-Xylulose 5-phosphate (R01067, EC 2.2.1.1). Catalysed by transketolase: BAPAT_3285, BAPAT_3584.
9) D-Fructose 6-phosphate <=> alpha-D-Glucose 6-phosphate. alpha-D-Glucose 6-phosphate <=> D-Fructose 6-phosphate (R13199, EC 5.3.1.9). Catalysed by glucose-6-phosphate isomerase: BAPAT_4920.
10) alpha-D-Glucose 6-phosphate <=> beta-D-Glucose 6-phosphate (R02739, EC 5.3.1.9). Catalysed by glucose-6-phosphate isomerase: BAPAT_4920.

## Formaldehyde assimilation, ribulose monophosphate pathway (module M00345, partly present)
1) D-Ribulose 5-phosphate + Formaldehyde <=> D-arabino-Hex-3-ulose 6-phosphate. Reaction R05338. No gene is listed for this step.
2) D-arabino-Hex-3-ulose 6-phosphate <=> D-Fructose 6-phosphate. Reaction R05339. No gene is listed for this step.
3) D-Fructose 6-phosphate => D-Fructose 1,6-bisphosphate. ATP + D-Fructose 6-phosphate <=> ADP + D-Fructose 1,6-bisphosphate (R00756, EC 2.7.1.11). Catalysed by 6-phosphofructokinase 1: BAPAT_4645.
4) D-Fructose 1,6-bisphosphate <=> D-Glyceraldehyde 3-phosphate. D-Fructose 1,6-bisphosphate <=> Glycerone phosphate + D-Glyceraldehyde 3-phosphate (R01068, EC 4.1.2.13). Catalysed by fructose-bisphosphate aldolase, class II: BAPAT_2408, BAPAT_5349.

## Further reactions
- D-Ribose 5-phosphate <=> 5-Phospho-alpha-D-ribose 1-diphosphate. ATP + D-Ribose 5-phosphate <=> AMP + 5-Phospho-alpha-D-ribose 1-diphosphate (R01049, EC 2.7.6.1). Catalysed by ribose-phosphate pyrophosphokinase: BAPAT_0047.
- 2-Dehydro-3-deoxy-D-gluconate => 2-Dehydro-3-deoxy-6-phospho-D-gluconate. ATP + 2-Dehydro-3-deoxy-D-gluconate <=> ADP + 2-Dehydro-3-deoxy-6-phospho-D-gluconate (R01541, EC 2.7.1.45). Catalysed by 2-dehydro-3-deoxygluconokinase: BAPAT_4889.
- D-Glyceraldehyde 3-phosphate => 3-Phospho-D-glycerate. D-Glyceraldehyde 3-phosphate + NADP+ + H2O <=> 3-Phospho-D-glycerate + NADPH + H+ (R01058, EC 1.2.1.9). Catalysed by glyceraldehyde-3-phosphate dehydrogenase (NADP+): BAPAT_0818.
- D-Fructose 1,6-bisphosphate => D-Fructose 6-phosphate. D-Fructose 1,6-bisphosphate + H2O <=> D-Fructose 6-phosphate + Orthophosphate (R00762, EC 3.1.3.11). Catalysed by fructose-1,6-bisphosphatase II: BAPAT_4984, BAPAT_5347.
- alpha-D-Glucose 6-phosphate <=> beta-D-Fructose 6-phosphate (R02740, EC 5.3.1.9). Catalysed by glucose-6-phosphate isomerase: BAPAT_4920.
- D-Gluconic acid => 6-Phospho-D-gluconate. ATP + D-Gluconic acid <=> ADP + 6-Phospho-D-gluconate (R01737, EC 2.7.1.12). Catalysed by gluconokinase: BAPAT_0159, BAPAT_3281.
- D-Gluconic acid <=> 2-Keto-D-gluconic acid. D-Gluconic acid + NADP+ <=> 2-Keto-D-gluconic acid + NADPH + H+ (R01739, EC 1.1.1.215). Catalysed by glyoxylate/hydroxypyruvate/2-ketogluconate reductase: BAPAT_4925.
- D-Ribose <=> D-Ribose 5-phosphate. ATP + D-Ribose <=> ADP + D-Ribose 5-phosphate (R01051, EC 2.7.1.15). Catalysed by ribokinase: BAPAT_0643.
- alpha-D-Ribose 1-phosphate <=> D-Ribose 5-phosphate (R01057, EC 5.4.2.2, 5.4.2.7). Catalysed by phosphoglucomutase: BAPAT_4943; phosphopentomutase: BAPAT_4133.
- beta-D-Glucose <=> D-Glucono-1,5-lactone. beta-D-Glucose + NAD+ <=> D-Glucono-1,5-lactone + NADH + H+ (R01520, EC 1.1.1.47). Catalysed by glucose 1-dehydrogenase: BAPAT_4764.
- beta-D-Glucose <=> D-Glucono-1,5-lactone. beta-D-Glucose + NADP+ <=> D-Glucono-1,5-lactone + NADPH + H+ (R01521, EC 1.1.1.47). Catalysed by glucose 1-dehydrogenase: BAPAT_4764.
- 2-Deoxy-D-ribose 1-phosphate <=> 2-Deoxy-D-ribose 5-phosphate (R02749, EC 5.4.2.7). Catalysed by phosphopentomutase: BAPAT_4133.
- 2-Deoxy-D-ribose 5-phosphate <=> D-Glyceraldehyde 3-phosphate. 2-Deoxy-D-ribose 5-phosphate <=> D-Glyceraldehyde 3-phosphate + Acetaldehyde (R01066, EC 4.1.2.4). Catalysed by deoxyribose-phosphate aldolase: BAPAT_1805.
- Deoxyribose <=> 2-Deoxy-D-ribose 5-phosphate. 2-Deoxy-D-ribose 5-phosphate + ADP <=> Deoxyribose + ATP (R02750, EC 2.7.1.15). Catalysed by ribokinase: BAPAT_0643.

## Modules complete in this genome
- Pentose phosphate pathway (Pentose phosphate cycle) (M00004)
- PRPP biosynthesis, ribose-5P => PRPP (M00005)
- Pentose phosphate pathway, oxidative phase, glucose-6P => ribulose-5P (M00006)
- Pentose phosphate pathway, non-oxidative phase, fructose-6P => ribose-5P (M00007)
